Isoquinoline alkaloid biosynthesis in Stanieria cyanosphaera (strain ATCC 29371 / PCC 7437)
Subsystem of Path2Models BMID000000142565, a genome-scale metabolic model of Stanieria cyanosphaera (strain ATCC 29371 / PCC 7437). It holds 2 reactions and 3 genes.
The model assigns no subsystems; reactions are grouped by the KEGG pathway of their KEGG reaction, so a group may be only a fragment of its pathway. Arrows are two-way because the pipeline did not curate directions.

1. L-tyrosine:2-oxoglutarate aminotransferase, EC 2.6.1.1, 2.6.1.5, 2.6.1.57, 2.6.1.9
   2-oxoglutarate + L-tyrosine zwitterion <=> 3-(4-hydroxyphenyl)pyruvate + L-glutamate  (intracellular)
   Genes: Sta7437_1727 or Sta7437_1693 or Sta7437_2127

2. L-Tyrosine:oxygen oxidoreductase (deaminating), EC 1.4.3.2
   H(+) + H2O + dioxygen + L-tyrosine zwitterion <=> H(+) + NH4(+) + 3-(4-hydroxyphenyl)pyruvate + hydrogen peroxide  (intracellular)
   Genes: Sta7437_1693 or Sta7437_1727 or Sta7437_2127

Genes: Sta7437_1727, Sta7437_1693, Sta7437_2127